One subsystem of SRR9206234.asm1 (Gibbons-Lab/2021_microbiome_course_data), a genome-scale metabolic model of an organism or community that the file does not name: 99 reactions and 5 genes.
The model file names no subsystems; reactions are grouped by the subsystem or pathway that their identifiers have in BiGG, VMH, KEGG or MetaCyc, so a group may be only a fragment of its pathway.

1. (R)-Propane-1,2-diol transport via diffusion (extracellular to periplasm)
   (R)-Propane-1,2-diol [extracellular space] ⇌ (R)-Propane-1,2-diol [periplasm]

2. 23cAMP transport via diffusion (extracellular to periplasm)
   2',3'-Cyclic AMP [extracellular space] ⇌ 2',3'-Cyclic AMP [periplasm]

3. 23cCMP transport via diffusion (extracellular to periplasm)
   2',3'-Cyclic CMP [extracellular space] ⇌ 2',3'-Cyclic CMP [periplasm]

4. 23cGMP transport via diffusion (extracellular to periplasm)
   2',3'-Cyclic GMP [extracellular space] ⇌ 2',3'-Cyclic GMP [periplasm]

5. 23cUMP transport via diffusion (extracellular to periplasm)
   2',3'-Cyclic UMP [extracellular space] ⇌ 2',3'-Cyclic UMP [periplasm]

6. Acetate transport via diffusion (extracellular to periplasm)
   Acetate [extracellular space] ⇌ Acetate [periplasm]
   Genes: k141_61_1

7. Adenine transport via diffusion (extracellular to periplasm)
   Adenine [extracellular space] ⇌ Adenine [periplasm]

8. AEP transport via diffusion extracellular to periplasm
   2-Aminoethylphosphonate [extracellular space] ⇌ 2-Aminoethylphosphonate [periplasm]

9. L-alanine transport via diffusion (extracellular to periplasm)
   L-Alanine [extracellular space] ⇌ L-Alanine [periplasm]

10. L-arabinose transport via diffusion (extracellular to periplasm)
   L-Arabinose [extracellular space] ⇌ L-Arabinose [periplasm]

11. L-asparagine transport via diffusion (extracellular to periplasm)
   L-Asparagine [extracellular space] ⇌ L-Asparagine [periplasm]

12. Butyrate transport via diffusion (extracellular to periplasm)
   Butyrate (n-C4:0) [extracellular space] ⇌ Butyrate (n-C4:0) [periplasm]
   Genes: k141_61_1

13. Calcium (Ca+2) transport via diffusion (extracellular to periplasm), EC 3.6.3.8
   Calcium [extracellular space] ⇌ Calcium [periplasm]
   Genes: k141_61_1

14. Cadmium (Cd+2) transport via diffusion (extracellular to periplasm)
   Cadmium [extracellular space] ⇌ Cadmium [periplasm]
   Genes: k141_61_1

15. Choline transport via diffusion (extracellular to periplasm)
   Choline [extracellular space] ⇌ Choline [periplasm]

16. Cellobiose transport transport via diffusion extracellular to periplasm
   Cellobiose [extracellular space] ⇌ Cellobiose [periplasm]

17. Chloride (Cl-1) transport via diffusion (extracellular to periplasm)
   Chloride [extracellular space] ⇌ Chloride [periplasm]
   Genes: k141_61_1

18. Chloramphenicol transport via diffusion (extracellular to periplasm)
   Chloramphenicol [extracellular space] ⇌ Chloramphenicol [periplasm]

19. CO2 transport via diffusion (extracellular to periplasm)
   CO2 [extracellular space] ⇌ CO2 [periplasm]
   Genes: k141_61_1 (can also be spontaneous)

20. Cobalt (Co+2) transport via diffusion (extracellular to periplasm)
   Co2+ [extracellular space] ⇌ Co2+ [periplasm]
   Genes: k141_61_1

21. Copper (Cu+2) transport via diffusion (extracellular to periplasm)
   Copper [extracellular space] ⇌ Copper [periplasm]
   Genes: k141_61_1

22. DAMP transport via diffusion (extracellular to periplasm)
   DAMP [extracellular space] ⇌ DAMP [periplasm]

23. Decanoate transport via diffusion (extracellular to periplasm)
   Decanoate (n-C10:0) [extracellular space] ⇌ Decanoate (n-C10:0) [periplasm]

24. DCMP transport via diffusion (extracellular to periplasm)
   DCMP [extracellular space] ⇌ DCMP [periplasm]

25. DGMP transport via diffusion (extracellular to periplasm)
   DGMP [extracellular space] ⇌ DGMP [periplasm]

26. DIMP transport via diffusion (extracellular to periplasm)
   DIMP C10H12N4O7P [extracellular space] ⇌ DIMP C10H12N4O7P [periplasm]

27. Doxorubicin transport via diffusion (extracellular to periplasm)
   Doxorubicin [extracellular space] ⇌ Doxorubicin [periplasm]

28. Deoxyribose transport via diffusion extracellular to periplasm
   Deoxyribose [extracellular space] ⇌ Deoxyribose [periplasm]

29. DTMP transport via diffusion (extracellular to periplasm)
   DTMP [extracellular space] ⇌ DTMP [periplasm]

30. DUMP transport via diffusion (extracellular to periplasm)
   DUMP [extracellular space] ⇌ DUMP [periplasm]

31. D-lactate transport via diffusion (extracellular to periplasm)
   D-Lactate [extracellular space] ⇌ D-Lactate [periplasm]

32. Ethanol transport via diffusion (extracellular to periplasm)
   Ethanol [extracellular space] ⇌ Ethanol [periplasm]
   Genes: k141_61_1

33. Iron (II) transport via diffusion (extracellular to periplasm)
   Fe2+ [extracellular space] ⇌ Fe2+ [periplasm]
   Genes: k141_48_46 or k141_61_1

34. Iron (III) transport via diffusion (extracellular to periplasm)
   Iron (Fe3+) [extracellular space] ⇌ Iron (Fe3+) [periplasm]
   Genes: k141_61_1

35. Formate transport via diffusion (extracellular to periplasm)
   Formate [extracellular space] ⇌ Formate [periplasm]
   Genes: k141_61_1

36. D-fructose transport via diffusion (extracellular to periplasm)
   D-Fructose [extracellular space] ⇌ D-Fructose [periplasm]

37. L-fucose transport via diffusion (extracellular to periplasm)
   L-Fucose [extracellular space] ⇌ L-Fucose [periplasm]

38. Fusidic acid transport via diffusion (extracellular to periplasm)
   Fusidic acid [extracellular space] ⇌ Fusidic acid [periplasm]

39. Beta D-galactose transport via diffusion (extracellular to periplasm)
   Beta D-Galactose [extracellular space] ⇌ Beta D-Galactose [periplasm]

40. D-galacturonate transport via diffusion (extracellular to periplasm)
   D-Galacturonate [extracellular space] ⇌ D-Galacturonate [periplasm]
   Genes: k141_61_1

41. D-glucuronat transport via diffusion (extracellular to periplasm)
   D-Glucuronate [extracellular space] ⇌ D-Glucuronate [periplasm]
   Genes: k141_61_1

42. L-glutamine transport via diffusion (extracellular to periplasm)
   L-Glutamine [extracellular space] ⇌ L-Glutamine [periplasm]

43. Glycine betaine transport via diffusion (extracellular to periplasm)
   Glycine betaine [extracellular space] ⇌ Glycine betaine [periplasm]

44. Glycolate transport via diffusion (extracellular to periplasm)
   Glycolate [extracellular space] ⇌ Glycolate [periplasm]

45. Glycerol transport via diffusion (extracellular to periplasm)
   Glycerol [extracellular space] ⇌ Glycerol [periplasm]
   Genes: k141_61_1

46. Hydrogen peroxide transport via diffusion (external)
   Hydrogen peroxide [extracellular space] ⇌ Hydrogen peroxide [periplasm]
   Genes: none (spontaneous)

47. H2O transport via diffusion (extracellular to periplasm)
   H2O [extracellular space] ⇌ H2O [periplasm]
   Genes: k141_52_54 or k141_61_1 (can also be spontaneous)

48. Hydrogen transport via diffusion (extracellular to periplasm)
   Hydrogen [extracellular space] ⇌ Hydrogen [periplasm]
   Genes: k141_61_1

49. Hexanoate transport via diffusion (extracellular to periplasm)
   Hexanoate (n-C6:0) [extracellular space] ⇌ Hexanoate (n-C6:0) [periplasm]

50. Hypoxanthine transport via diffusion (extracellular to periplasm)
   Hypoxanthine [extracellular space] ⇌ Hypoxanthine [periplasm]
   Genes: k141_61_1

51. Proton transport via diffusion (extracellular to periplasm)
   H+ [extracellular space] ⇌ H+ [periplasm]
   Genes: k141_61_1

52. L-isoleucine transport via diffusion (extracellular to periplasm)
   L-Isoleucine [extracellular space] ⇌ L-Isoleucine [periplasm]
   Genes: k141_61_1

53. IMP transport via diffusion (extracellular to periplasm)
   IMP [extracellular space] ⇌ IMP [periplasm]

54. Indole transport via diffusion (extracellular to periplasm)
   Indole [extracellular space] ⇌ Indole [periplasm]

55. Potassium transport via diffusion (extracellular to periplasm)
   Potassium [extracellular space] ⇌ Potassium [periplasm]
   Genes: k141_61_1

56. L-alanyl-L-glutamate transport via diffusion (extracellular to periplasm)
   L-alanine-L-glutamate [extracellular space] ⇌ L-alanine-L-glutamate [periplasm]

57. Lactose transport via diffusion (extracellular to periplasm)
   Lactose [extracellular space] ⇌ Lactose [periplasm]

58. L-leucine transport via diffusion (extracellular to periplasm)
   L-Leucine [extracellular space] ⇌ L-Leucine [periplasm]
   Genes: k141_61_1

59. L-lysine transport via diffusion (extracellular to periplasm)
   L-Lysine [extracellular space] ⇌ L-Lysine [periplasm]
   Genes: k141_61_1

60. L-lactate transport via diffusion (extracellular to periplasm)
   L-Lactate [extracellular space] ⇌ L-Lactate [periplasm]

61. 2-O-alpha-mannosyl-D-glycerate transport via diffusion (extracellular to periplasm)
   2(alpha-D-Mannosyl)-D-glycerate [extracellular space] ⇌ 2(alpha-D-Mannosyl)-D-glycerate [periplasm]

62. Methanol transport via diffusion (extracellular to periplasm)
   Methanol [extracellular space] ⇌ Methanol [periplasm]
   Genes: k141_61_1 (can also be spontaneous)

63. L-methionine transport via diffusion (extracellular to periplasm)
   L-Methionine [extracellular space] ⇌ L-Methionine [periplasm]

64. Magnesium (Mg+2) transport via diffusion (extracellular to periplasm)
   Magnesium [extracellular space] ⇌ Magnesium [periplasm]
   Genes: k141_60_85 or k141_61_1

65. Manganese (Mn+2) transport via diffusion (extracellular to periplasm)
   Manganese [extracellular space] ⇌ Manganese [periplasm]
   Genes: k141_61_1

66. Molybdate transport via diffusion (extracellular to periplasm)
   Molybdate [extracellular space] ⇌ Molybdate [periplasm]
   Genes: k141_61_1

67. Sodium transport via diffusion (extracellular to periplasm)
   Sodium [extracellular space] ⇌ Sodium [periplasm]
   Genes: k141_61_1

68. Ammonia transport via diffusion (extracellular to periplasm)
   Ammonium [extracellular space] ⇌ Ammonium [periplasm]
   Genes: k141_61_1 (can also be spontaneous)

69. Nickel transport via diffusion (extracellular to periplasm)
   Nickel [extracellular space] ⇌ Nickel [periplasm]
   Genes: k141_61_1

70. Nitrite transport via diffusion (extracellular to periplasm)
   Nitrite [extracellular space] ⇌ Nitrite [periplasm]
   Genes: k141_61_1

71. Nitrate transport via diffusion (extracellular to periplasm)
   Nitrate [extracellular space] ⇌ Nitrate [periplasm]
   Genes: k141_61_1

72. Oxygen transport via diffusion (extracellular to periplasm)
   O2 [extracellular space] ⇌ O2 [periplasm]
   Genes: none (spontaneous)

73. Octanoate transport via diffusion (extracellular to periplasm)
   Octanoate (n-C8:0) [extracellular space] ⇌ Octanoate (n-C8:0) [periplasm]

74. Ornithine transport via diffusion (extracellular to periplasm)
   Ornithine [extracellular space] ⇌ Ornithine [periplasm]

75. Phenethylacetaldehyde transport via diffusion (extracellular to periplasm)
   Phenylacetaldehyde [extracellular space] ⇌ Phenylacetaldehyde [periplasm]

76. Phenethylamine transport via diffusion (extracellular to periplasm)
   Phenethylamine [extracellular space] ⇌ Phenethylamine [periplasm]

77. Phosphate transport via diffusion (extracellular to periplasm)
   Phosphate [extracellular space] ⇌ Phosphate [periplasm]
   Genes: k141_61_1

78. Propionate transport via diffusion
   Propionate (n-C3:0) [extracellular space] ⇌ Propionate (n-C3:0) [periplasm]
   Genes: k141_61_1

79. L-Prolinylglycine transport via diffusion (extracellular to periplasm)
   L-Prolinylglycine [extracellular space] ⇌ L-Prolinylglycine [periplasm]

80. L-proline transport via diffusion (extracellular to periplasm)
   L-Proline [extracellular space] ⇌ L-Proline [periplasm]

81. Putrescine transport via diffusion (extracellular to periplasm)
   Putrescine [extracellular space] ⇌ Putrescine [periplasm]

82. Pyruvate transport via diffusion (extracellular to periplasm)
   Pyruvate [extracellular space] ⇌ Pyruvate [periplasm]
   Genes: k141_61_1

83. Raffinose transport transport via diffusion extracellular to periplasm
   Raffinose [extracellular space] ⇌ Raffinose [periplasm]

84. Ribose transport via diffusion (extracellular to periplasm)
   D-Ribose [extracellular space] ⇌ D-Ribose [periplasm]

85. Selenate transport via diffusion (extracellular to periplasm)
   Selenate [extracellular space] ⇌ Selenate [periplasm]

86. L-serine transport via diffusion (extracellular to periplasm)
   L-Serine [extracellular space] ⇌ L-Serine [periplasm]

87. Sulfite transport via diffusion (extracellular to periplasm)
   Sulfite [extracellular space] ⇌ Sulfite [periplasm]
   Genes: k141_61_1

88. Sulfate transport via diffusion (extracellular to periplasm)
   Sulfate [extracellular space] ⇌ Sulfate [periplasm]
   Genes: k141_26_73 or k141_61_1

89. L-threonine transport via diffusion (extracellular to periplasm)
   L-Threonine [extracellular space] ⇌ L-Threonine [periplasm]

90. Trehalose transport via diffusion (extracellular to periplasm)
   Trehalose [extracellular space] ⇌ Trehalose [periplasm]

91. Thiosulfate transport via diffusion (extracellular to periplasm)
   Thiosulfate [extracellular space] ⇌ Thiosulfate [periplasm]
   Genes: k141_61_1

92. Tetracycline transport via diffusion (extracellular to periplasm)
   Tetracycline [extracellular space] ⇌ Tetracycline [periplasm]

93. UDP-N-acetyl-D-glucosamine transport via diffusion (extracellular to periplasm)
   UDP-N-acetyl-D-glucosamine [extracellular space] ⇌ UDP-N-acetyl-D-glucosamine [periplasm]

94. Uric acid transport
   Urate [extracellular space] ⇌ Urate [periplasm]

95. Uracil transport via diffusion (extracellular to periplasm)
   Uracil [extracellular space] ⇌ Uracil [periplasm]

96. L-valine transport via diffusion (extracellular to periplasm)
   L-Valine [extracellular space] ⇌ L-Valine [periplasm]
   Genes: k141_61_1

97. XMP transport via diffusion (extracellular to periplasm)
   Xanthosine 5'-phosphate [extracellular space] ⇌ Xanthosine 5'-phosphate [periplasm]

98. D-xylose transport via diffusion (extracellular to periplasm)
   D-Xylose [extracellular space] ⇌ D-Xylose [periplasm]

99. Zinc (Zn+2) transport via diffusion (extracellular to periplasm)
   Zinc [extracellular space] ⇌ Zinc [periplasm]
   Genes: k141_61_1

Subsystem: Transport, Outer Membrane Porin